Purine and Pyrimidine Biosynthesis in an organism or community that the file does not name
Subsystem of NceranaeBRL01 (maureencarey/paradigm), a genome-scale metabolic model of an organism or community that the file does not name. It holds 3 reactions and 5 genes.
The model file names no subsystems; reactions are grouped by the subsystem or pathway that their identifiers have in BiGG, VMH, KEGG or MetaCyc, so a group may be only a fragment of its pathway.

1. CTP synthase (glutamine), EC 6.3.4.2
   ATP + L-Glutamine + H2O + UTP → ADP + CTP + L-Glutamate + 2 H+ + Phosphate  (cytoplasm)
   Genes: NCER_101402-t26_1-p1

2. Guanylate kinase  GMPdATP, EC 2.7.4.8
   DATP + GMP → DADP + GDP  (cytoplasm)
   Genes: NCER_101104-t26_1-p1

3. YUMP synthetase
   Alpha-D-Ribose 5-phosphate + Uracil → H2O + Pseudouridine 5 phosphate C9H11N2O9P  (cytoplasm)
   Genes: NCER_100100-t26_1-p1 or NCER_100126-t26_1-p1 or NCER_101809-t26_1-p1

Genes: NCER_101402-t26_1-p1, NCER_101104-t26_1-p1, NCER_100100-t26_1-p1, NCER_100126-t26_1-p1, NCER_101809-t26_1-p1